One subsystem of Gut microbiome atlas model msp_0429, a genome-scale metabolic model of Alistipes timonensis (metagenomic species pangenome msp_0429): 14 reactions.
The model file names no subsystems; reactions are grouped by the subsystem or pathway that their identifiers have in BiGG, VMH, KEGG or MetaCyc, so a group may be only a fragment of its pathway.

1. NAD+ phosphohydrolase, EC 3.6.1.22, 3.6.1.9
   H2O + NAD => AMP + Nicotinamide ribonucleotide  (cytosol)

2. ATP:nicotinamide-nucleotide adenylyltransferase, EC 2.7.7.1, 2.7.7.18
   ATP + Nicotinamide ribonucleotide <=> NAD + PPi  (cytosol)

3. Nicotinamide-D-ribonucleotide amidohydrolase, EC 3.5.1.42
   H2O + Nicotinamide ribonucleotide => NH3 + Nicotinate ribonucleotide  (cytosol)

4. ATP:nicotinamide-nucleotide adenylyltransferase, EC 2.7.7.1, 2.7.7.18
   ATP + Nicotinate ribonucleotide <=> PPi + Deamido-NAD  (cytosol)

5. Deamido-NAD+:L-glutamine amido-ligase (AMP-forming), EC 6.3.5.1
   H2O + ATP + L-Glutamine + Deamido-NAD => NAD + PPi + AMP + L-Glutamate  (cytosol)

6. Deamino-NAD+ nucleotidohydrolase, EC 3.6.1.9, 3.6.1.22
   H2O + Deamido-NAD => AMP + Nicotinate ribonucleotide  (cytosol)

7. Nicotinate D-ribonucleotide phosphohydrolase, EC 3.1.3.5
   H2O + Nicotinate ribonucleotide => Phosphate + H+ + Nicotinate D-ribonucleoside  (cytosol)

8. Nicotinate D-ribonucleoside:orthophosphate ribosyltransferase, EC 2.4.2.1
   Phosphate + Nicotinate D-ribonucleoside <=> Niacin + Ribose 1-phosphate  (cytosol)

9. N-Ribosylnicotinamide:orthophosphate ribosyltransferase, EC 2.4.2.1
   Phosphate + N-Ribosylnicotinamide <=> Nicotinamide + Ribose 1-phosphate  (cytosol)

10. Nicotinate-nucleotide:pyrophosphate phosphoribosyltransferase, EC 2.4.2.19
   CO2 + PPi + Nicotinate ribonucleotide <=> 2 H+ + PRPP + Quinolinate  (cytosol)

11. Nicotinamide ribonucleotide phosphohydrolase, EC 3.1.3.5
   H2O + Nicotinamide ribonucleotide => Phosphate + H+ + N-Ribosylnicotinamide  (cytosol)

12. ATP:NAD+ 2'-phosphotransferase, EC 2.7.1.23
   ATP + NAD => NADP + ADP  (cytosol)

13. L-aspartate oxidase, EC 1.4.3.16
   O2 + L-Aspartate => H2O2 + H+ + Iminoaspartate  (cytosol)

14. quinolinate synthase, EC 2.5.1.72
   Glycerone-phosphate + Iminoaspartate => 2 H2O + Phosphate + H+ + Quinolinate  (cytosol)

Subsystem: Nicotinate and nicotinamide metabolism